RNA degradation - Alteromonas stellipolaris LMG 21861
KEGG pathway asq03018
Organism: Alteromonas stellipolaris LMG 21861 (Prokaryotes > Bacteria > other Gammaproteobacteria > Alteromonas)
Projected from a reference pathway through KEGG orthologs, so not all of it need apply to this organism.
Class: Genetic Information Processing > Folding, sorting and degradation

[Genes]
  AVL57_04100: RNA pyrophosphohydrolase [K08311; EC 3.6.1.-]
  AVL57_08045: ribonuclease [K08300; EC 3.1.26.12]
  AVL57_03585: RNA helicase [K03732; EC 5.6.2.7]
  eno (AVL57_05715): enolase [K01689; EC 4.2.1.11]
  AVL57_07440: polyribonucleotide nucleotidyltransferase [K00962; EC 2.7.7.8]
  AVL57_15950: ATP-dependent RNA helicase RhlE [K11927; EC 5.6.2.7]
  AVL57_17700: ATP-dependent RNA helicase RhlE [K11927; EC 5.6.2.7]
  AVL57_18675: exoribonuclease R [K12573; EC 3.1.13.1]
  AVL57_04380: RNA helicase [K05592; EC 5.6.2.7]
  AVL57_02215: ATP-dependent DNA helicase RecQ [K03654; EC 5.6.2.4]
  AVL57_15770: recombinase RecQ [K03654; EC 5.6.2.4]
  rho (AVL57_03595): transcription termination factor Rho [K03628]
  AVL57_12650: MBL fold metallo-hydrolase [K12574; EC 3.1.-.-]
  AVL57_11380: ATP-dependent 6-phosphofructokinase [K00850; EC 2.7.1.11]
  dnaK (AVL57_09175): molecular chaperone DnaK [K04043]
  groEL (AVL57_20120): molecular chaperone GroEL [K04077; EC 5.6.1.7]
  AVL57_19410: RNA chaperone Hfq [K03666]
  AVL57_05285: RNA degradosome polyphosphate kinase [K00937; EC 2.7.4.1]
  AVL57_19000: poly(A) polymerase [K00970; EC 2.7.7.19]
